S73_minglc_871_04-11-2021 (andreas-wagner-uzh/community-assembly-2022): Phenylalanine metabolism
Organism: an organism or community that the file does not name
8 reactions.
The model file names no subsystems; reactions are grouped by the subsystem or pathway that their identifiers have in BiGG, VMH, KEGG or MetaCyc, so a group may be only a fragment of its pathway.

1. phenylglyoxylyl-CoA hydrolase (R07294)
   H2O + Phenylglyoxylyl-CoA -> CoA + Benzoylformate  (cytosol)

2. L-Phenylalanine:oxygen 2-oxidoreductase (decarboxylating) (R00690)
   O2 + L-Phenylalanine -> H2O + CO2 + 2-Phenylacetamide  (cytosol)

3. L-Phenylalanine:oxygen oxidoreductase (deaminating) (R00689)
   H2O + O2 + L-Phenylalanine -> NH3 + H2O2 + phpyr  (cytosol)

4. L-Phenylalanine(L-histidine):pyruvate aminotransferase (R00692)
   Pyruvate + L-Phenylalanine <-> L-Alanine + phpyr  (cytosol)

5. Phenyllactate:NAD+ oxidoreductase (R01370)
   NAD + PLCT <-> NADH + H+ + phpyr  (cytosol)

6. L-Phenylalanine,tetrahydrobiopterin:oxygen oxidoreductase (R01795)
   O2 + L-Phenylalanine + Tetrahydrobiopterin -> H2O + L-Tyrosine + Dihydrobiopterin  (cytosol)

7. 2-hydroxy-6-ketononotrienedioate hydrolase (R06789)
   H2O + hkntd -> fum + op4en  (cytosol)

8. rxn03783 (R05487)
   NADH + O2 + H+ + pac -> H2O + NAD + 2-Hydroxyphenylacetate  (cytosol)